A KEGG organism pathway
Organism: Palleronia sp. THAF1 (Prokaryotes > Bacteria > Alphaproteobacteria > Palleronia)
Derived from the reference map by orthology, which does not show that the pathway is active here.

Reactions:
- Succinate + Quinone => Fumarate + Hydroquinone. Quinone + Succinate <=> Hydroquinone + Fumarate (R02164, EC 1.3.5.1). Catalysed by succinate dehydrogenase flavoprotein subunit: sdhA (FIU81_04145); succinate dehydrogenase iron-sulfur subunit: sdhB (FIU81_04165); succinate dehydrogenase cytochrome b subunit: sdhC (FIU81_04135); succinate dehydrogenase membrane anchor subunit: FIU81_04140.
- Ubiquinone + NADH + H+ => Ubiquinol + NAD+. Ubiquinone + NADH + H+ + 4 H+ <=> Ubiquinol + NAD+ + 4 H+ (R11945, EC 7.1.1.2). Catalysed by NADH-quinone oxidoreductase subunit A: ndhC (FIU81_06600); NADH-quinone oxidoreductase subunit B: nuoB (FIU81_06610); NADH-quinone oxidoreductase subunit C: nqo1 (FIU81_06615); NADH-quinone oxidoreductase subunit D: nuoD (FIU81_06630); NADH-quinone oxidoreductase subunit E: nqo2 (FIU81_06640); NADH-quinone oxidoreductase subunit F: nqo3 (FIU81_06655); NADH-quinone oxidoreductase subunit G: nqo4 (FIU81_06680); NADH-quinone oxidoreductase subunit H: nuoH (FIU81_06690); NADH-quinone oxidoreductase subunit I: nuoI (FIU81_06695); NADH-quinone oxidoreductase subunit J: nuoJ (FIU81_06700); NADH-quinone oxidoreductase subunit K: nuoK (FIU81_06705); NADH-quinone oxidoreductase subunit L: nuoL (FIU81_06710); NADH-quinone oxidoreductase subunit M: nuoM (FIU81_06715); NADH-quinone oxidoreductase subunit N: nuoN (FIU81_06720).

Other genes on the map:
- ndh (FIU81_03685): NADH dehydrogenase [K03885; EC 1.6.5.9]
- petA (FIU81_01080): Ubiquinol-cytochrome c reductase iron-sulfur subunit [K00411; EC 7.1.1.8]
- petB (FIU81_01075): Cytochrome b [K00412]
- petC (FIU81_01070): Cytochrome c1 precursor [K00413]
- ctaB (FIU81_01900): Protoheme IX farnesyltransferase [K02257; EC 2.5.1.141]
- cyoD (FIU81_07500): Cytochrome bo(3) ubiquinol oxidase subunit 4 [K02300]
- ctaE (FIU81_01915): Cytochrome c oxidase subunit 3 [K02276; EC 7.1.1.9]
- ctaDII (FIU81_02445): Cytochrome c oxidase subunit 1-beta [K02274; EC 7.1.1.9]
- ctaD (FIU81_05750): Cytochrome c oxidase subunit 1 [K15408; EC 7.1.1.9]
- ctaC1 (FIU81_01895): Cytochrome c oxidase subunit 2 precursor [K02275; EC 7.1.1.9]
- ctaC2 (FIU81_05755): Cytochrome c oxidase subunit 2 precursor [K02275; EC 7.1.1.9]
- ctaG (FIU81_01910): Cytochrome c oxidase assembly protein CtaG [K02258]
- ctaA (FIU81_07360): Heme A synthase [K02259; EC 1.17.99.9]
- FIU81_08960: hypothetical protein [K00404; EC 7.1.1.9]
- FIU81_08965: Cytochrome C oxidase, mono-heme subunit/FixO [K00405]
- FIU81_08970: Cbb3-type cytochrome oxidase component FixQ [K00407]
- ccoP (FIU81_08975): Cbb3-type cytochrome c oxidase subunit CcoP [K00406]
- cyoC (FIU81_07505): Cytochrome bo(3) ubiquinol oxidase subunit 3 [K02299]
- cyoB (FIU81_07510): Cytochrome bo(3) ubiquinol oxidase subunit 1 [K02298; EC 7.1.1.3]
- cyoA (FIU81_07515): Cytochrome bo(3) ubiquinol oxidase subunit 2 precursor [K02297; EC 7.1.1.3]
- cydA2 (FIU81_14540): Cytochrome bd-I ubiquinol oxidase subunit 1 [K00425; EC 7.1.1.7]
- cydA1 (FIU81_08635): Cytochrome bd-I ubiquinol oxidase subunit 1 [K00425; EC 7.1.1.7]
- cydB2 (FIU81_14545): Cytochrome bd-I ubiquinol oxidase subunit 2 [K00426; EC 7.1.1.7]
- cydB1 (FIU81_08630): Cytochrome bd-I ubiquinol oxidase subunit 2 [K00426; EC 7.1.1.7]
- FIU81_16430: Cytochrome c2 [K08738]
- cycM (FIU81_02815): Cytochrome c-552 [K08738]
- atpA (FIU81_03820): ATP synthase subunit alpha [K02111; EC 7.1.2.2, 7.2.2.1]
- atpD (FIU81_03830): ATP synthase subunit beta [K02112; EC 7.1.2.2, 7.2.2.1]
- atpG1 (FIU81_03825): ATP synthase gamma chain [K02115]
- atpH (FIU81_03815): ATP synthase subunit delta [K02113]
- atpC (FIU81_03835): ATP synthase epsilon chain [K02114]
- atpB (FIU81_03930): ATP synthase subunit a [K02108]
- atpG2 (FIU81_03940): ATP synthase subunit b' [K02109]
- atpF (FIU81_03945): ATP synthase subunit b precursor [K02109]
- atpE (FIU81_03935): ATP synthase subunit c [K02110]
- ppa (FIU81_15935): Inorganic pyrophosphatase [K01507; EC 3.6.1.1]
- ppaC (FIU81_13085): putative manganese-dependent inorganic pyrophosphatase [K15986; EC 3.6.1.1]
- ppk (FIU81_11700): Polyphosphate kinase [K00937; EC 2.7.4.1]
- FIU81_09860: Polyphosphate kinase 2 (PPK2) [K22468; EC 2.7.4.34]

Name of this pathway: Oxidative phosphorylation - Palleronia sp. THAF1
KEGG pathway maru00190
Class: Metabolism > Energy metabolism

Modules complete in this genome:
- Cytochrome c oxidase, cbb3-type (M00156)
- NADH:quinone oxidoreductase, prokaryotes (M00144)
- Succinate dehydrogenase, prokaryotes (M00149)
- Cytochrome bc1 complex respiratory unit (M00151)
- Cytochrome c oxidase, prokaryotes (M00155)
- Cytochrome o ubiquinol oxidase (M00417)
- F-type ATPase, prokaryotes and chloroplasts (M00157)
